Novobiocin biosynthesis in Taylorella equigenitalis (strain MCE9)
Subsystem of Path2Models BMID000000142020, a genome-scale metabolic model of Taylorella equigenitalis (strain MCE9). It holds 2 reactions and 3 genes.
The model assigns no subsystems; reactions are grouped by the KEGG pathway of their KEGG reaction, so a group may be only a fragment of its pathway. Arrows are two-way because the pipeline did not curate directions.

1. L-tyrosine:2-oxoglutarate aminotransferase, EC 2.6.1.1, 2.6.1.5, 2.6.1.57, 2.6.1.9
   2-oxoglutarate + L-tyrosine zwitterion <=> 3-(4-hydroxyphenyl)pyruvate + L-glutamate  (intracellular)
   Genes: TEQUI_1463

2. Prephenate:NAD+ oxidoreductase(decarboxylating), EC 1.3.1.12, 1.3.1.43, 1.3.1.52
   prephenate + NAD(+) <=> NADH(2-) + CO(2) + 3-(4-hydroxyphenyl)pyruvate  (intracellular)
   Genes: TEQUI_1161 or MetaCyc_GHXS_1161_MONOMER

Genes: TEQUI_1463, TEQUI_1161, MetaCyc_GHXS_1161_MONOMER